Citric acid cycle in Lachnoclostridium nov ERR2230109
Subsystem of AGORA2 Lachnoclostridium nov ERR2230109, a genome-scale metabolic model of Lachnoclostridium nov ERR2230109, version 2.01. It holds 6 reactions and 6 genes.
Reactions are grouped by the subsystem they have in other AGORA2 strains.

1. fumarate reductase (FRD3), EC 1.3.99.1
   2-Demethylmenaquinol 8 + Fumarate → 2-Demethylmenaquinone 8 + Succinate  (cytoplasm)

2. succinyl-CoA synthetase (ADP-forming) (SUCOAS), EC 6.2.1.5
   ATP + Coenzyme A + Succinate ⇌ ADP + hydrogenphosphate + Succinyl-CoA  (cytoplasm)
   Genes: ERR2230109.contigs.RAST.CDS.2342 and ERR2230109.contigs.RAST.CDS.2341

3. fumarate reductase (FRD7), EC 1.3.99.1
   Fumarate + Ubiquinol-8 → Ubiquinone-8 + Succinate  (cytoplasm)

4. Fumarase (FUM), EC 4.2.1.2
   Fumarate + Water ⇌ L-malate  (cytoplasm)
   Genes: ERR2230109.contigs.RAST.CDS.388 or ERR2230109.contigs.RAST.CDS.387

5. Oxaloacetate synthase, reversible (OAASr), EC 2.3.3.1, 2.3.3.3, 4.1.3.7
   Citrate + Coenzyme A + proton ⇌ Acetyl-CoA + Water + Oxaloacetate  (cytoplasm)
   Genes: ERR2230109.contigs.RAST.CDS.114

6. phosphoenolpyruvate carboxykinase (PPCKr), EC 4.1.1.49
   ATP + Oxaloacetate ⇌ ADP + Carbon dioxide + Phosphoenolpyruvate  (cytoplasm)
   Genes: ERR2230109.contigs.RAST.CDS.1529